O-glycan degradation in Staphylococcus epidermidis M23864W2grey
Subsystem of AGORA2 Staphylococcus epidermidis M23864W2grey, a genome-scale metabolic model of Staphylococcus epidermidis M23864W2grey, version 2.01. It holds 4 reactions and 1 gene.

- CMP-N-acetyl-beta-neuraminate(2-) + ganglioside GM1 ⇌ CMP + GD1b + H+ in the cytosol. GD1b synthase, encoded by HMPREF0794_RS09840.
- N-Acetyl-D-galactosaminyl-1,4-beta-N-acetylneuraminyl-2,3-alpha-D- galactosyl-1,4-beta-D-glucosylceramide + CMP-N-acetyl-beta-neuraminate(2-) ⇌ CMP + GD2 + H+ in the cytosol. GD2 synthase, encoded by HMPREF0794_RS09840.
- CMP-N-acetyl-beta-neuraminate(2-) + GT1a ⇌ CMP + GQ1 + H+ in the cytosol. GQ1 synthase, encoded by HMPREF0794_RS09840.
- CMP-N-acetyl-beta-neuraminate(2-) + N-acetylneuraminosyl-D-galactosyl-N-acetyl-D-galactosaminyl-(N-acetylneuraminosyl)-D-galactosyl-D-glucosylceramide dianion ⇌ CMP + GT1b + H+ in the cytosol. GT1b synthase, encoded by HMPREF0794_RS09840.